Glycine, serine, alanine, and threonine metabolism in an organism or community that the file does not name
Subsystem of GCF_001611015.1 (allons42/eBiota), a genome-scale metabolic model of an organism or community that the file does not name. It holds 4 reactions and 6 genes.
The model file names no subsystems; reactions are grouped by the subsystem or pathway that their identifiers have in BiGG, VMH, KEGG or MetaCyc, so a group may be only a fragment of its pathway.

1. Glycine C acetyltransferase  irreversible (GLYATi), EC 2.3.1.37
   L-2-Amino-3-oxobutanoate + CoA -> Acetyl-CoA + Glycine  (cytosol)
   Genes: WP_060604572.1

2. HSDx, EC 1.1.1.3
   L-Homoserine + NAD+ <-> L-Aspartate 4-semialdehyde + H+ + NADH  (cytosol)
   Genes: WP_054930390.1

3. L-allo-Threonine Aldolase (THRA2i), EC 4.1.2.5
   L-Allo-threonine -> Acetaldehyde + Glycine  (cytosol)
   Genes: WP_054933728.1 or WP_054934239.1 or WP_062915745.1

4. Threonine aldolase (THRAi), EC 4.1.2.5
   L-Threonine -> Acetaldehyde + Glycine  (cytosol)
   Genes: WP_054933728.1 or WP_054934239.1 or WP_054934611.1 or WP_062915745.1